Streptomycin biosynthesis in Bacteroidales bacterium UBA3300
Subsystem of 1950481.0 (lanl/friendlyNets), a genome-scale metabolic model of Bacteroidales bacterium UBA3300. It holds 5 reactions and 10 genes.
The model file names no subsystems; reactions are grouped by the subsystem or pathway that their identifiers have in BiGG, VMH, KEGG or MetaCyc, so a group may be only a fragment of its pathway.

- L-Inositol + NAD ⇌ 2-Inosose + NADH + H+ in the cytosol. myo-Inositol:NAD+ 2-oxidoreductase (EC 1.1.1.18), encoded by MDA3822951.1 or MDA3823796.1 or MDA3824064.1 or MDA3822290.1 or MDA3823928.1 or MDA3822206.1.
- Glucose-1-phosphate + TTP → PPi + dTDPglucose in the cytosol. dTTP:alpha-D-glucose-1-phosphate thymidylyltransferase (EC 2.7.7.24), encoded by MDA3821762.1.
- dTDPglucose → H2O + dTDP-4-oxo-6-deoxy-D-glucose in the cytosol. dTDPglucose 4,6-hydro-lyase (EC 4.2.1.46), encoded by MDA3821669.1 or MDA3821082.1.
- dTDP-4-oxo-6-deoxy-D-glucose ⇌ dTDP-4-oxo-L-rhamnose in the cytosol. dTDP-4-dehydro-6-deoxy-D-glucose 3,5-epimerase (EC 5.1.3.13), encoded by MDA3821761.1.
- NADPH + H+ + dTDP-4-oxo-L-rhamnose → NADP + dTDP-rhamnose in the cytosol. dTDP-6-deoxy-L-mannose:NADP+ 4-oxidoreductase (EC 1.1.1.133), no gene assigned.